Lysine metabolism in Staphylococcus aureus M1256
Subsystem of AGORA2 Staphylococcus aureus M1256, a genome-scale metabolic model of Staphylococcus aureus M1256, version 2.01. It holds 7 reactions and 7 genes.

- L-Aspartate 4-semialdehyde + Pyruvate <=> 4-hydroxy-tetrahydrodipicolinate + H2O + H+ in the cytosol. 4-hydroxy-tetrahydrodipicolinate synthase, encoded by 1169271.3.1777.peg.
- 4-hydroxy-tetrahydrodipicolinate + H+ + NADH <=> H2O + NAD+ + 2,3,4,5-Tetrahydrodipicolinate in the cytosol. 4-hydroxy-tetrahydrodipicolinate reductase, encoded by 1169271.3.1776.peg.
- L-glutamate + H2O + H+ + 2,3,4,5-Tetrahydrodipicolinate => LL-2,6-Diaminoheptanedioate + 2-Oxoglutarate in the cytosol. L,L-diaminopimelate aminotransferase (irreversible), encoded by 1169271.3.1775.peg.
- LL-2,6-Diaminoheptanedioate <=> meso-2,6-Diaminoheptanedioate in the cytosol. diaminopimelate epimerase (EC 5.1.1.7), encoded by WWG_RS12725.
- meso-2,6-Diaminoheptanedioate + H+ => CO2 + L-lysine in the cytosol. diaminopimelate decarboxylase (EC 4.1.1.20), encoded by 1169271.3.1502_21.peg.
- 2-Oxoglutarate + N6-Acetyl-LL-2,6-diaminoheptanedioate <=> N Acetyl L 2 amino 6 oxopimelate + L-glutamate in the cytosol. Acetyl-L,L-diaminopimelate aminotransferase (EC 2.6.1.-), encoded by 1169271.3.1774.peg.
- H2O + N6-Acetyl-LL-2,6-diaminoheptanedioate => LL-2,6-Diaminoheptanedioate + Acetate in the cytosol. N-acetyl-L,L-diaminopimelate deacetylase irreversible, encoded by 1169271.3.1773_18.peg.

Genes: 1169271.3.1775.peg, 1169271.3.1776.peg, 1169271.3.1777.peg, 1169271.3.1774.peg, 1169271.3.1773_18.peg, 1169271.3.1502_21.peg, WWG_RS12725